Gut microbiome atlas model msp_0200: Sulfur metabolism
Organism: Anaerostipes caccae (metagenomic species pangenome msp_0200)
3 reactions.
The model file names no subsystems; reactions are grouped by the subsystem or pathway that their identifiers have in BiGG, VMH, KEGG or MetaCyc, so a group may be only a fragment of its pathway.

reaction | equation | compartment | EC | gene rule | PMID
rxn00360: 3'-Phospho-5'-adenylyl sulfate 3'(2')-phosphohydrolase | H2O + 3-phosphoadenylylsulfate -> Phosphate + H+ + APS | cytosol | 3.1.3.7 | - | -
rxn00565: Sulfur:oxygen oxidoreductase | H2O + O2 + S -> H+ + Sulfite | cytosol | 1.13.11.18 | - | -
rxn00623: hydrogen-sulfide:NADP+ oxidoreductase | 3 NADPH + 4 H+ + Sulfite -> 3 H2O + 3 NADP + H2S | cytosol | 1.8.1.2, 1.8.2.2 | - | -